SRR9205920.asm1 (Gibbons-Lab/2021_microbiome_course_data): genome-scale metabolic model of an organism or community that the file does not name
File SRR9205920.asm1.xml.gz in the GitHub repository Gibbons-Lab/2021_microbiome_course_data.
Description: This model was built with CarveMe version 1.5.1

The model has 2396 reactions, 1452 metabolites and 763 genes. Metabolites by compartment: cytosol 970, periplasm 241, extracellular space 241.
The model file names no subsystems; reactions are grouped by the subsystem or pathway that their identifiers have in BiGG, VMH, KEGG or MetaCyc, so a group may be only a fragment of its pathway.

Subsystems (reactions, genes):
- Exchange and demand reactions: 235, 0
- Transport, Inner Membrane: 179, 82
- Transport: 155, 91
- Nucleotide Salvage Pathway: 129, 65
- Alternate Carbon Metabolism: 126, 116
- Cofactor and Prosthetic Group Biosynthesis: 122, 101
- Glycerophospholipid metabolism: 99, 18
- PHAs Metabolism: 94, 3
- Transport, Outer Membrane Porin: 73, 5
- Amino Acid Metabolism: 54, 24
- Inorganic Ion Transport and Metabolism: 47, 52
- Nucleotide Metabolism: 46, 18
- Cell Envelope Biosynthesis: 45, 31
- Reactions with no subsystem: 43, 30
- Transport, extracellular: 35, 25
- Murein Recycling: 32, 20
- Glycolysis / Gluconeogenesis: 29, 47
- Purine and Pyrimidine Biosynthesis: 28, 30
- Arginine and proline metabolism: 27, 20
- Methionine Metabolism: 27, 20
- Transport, Outer Membrane: 25, 7
- Oxidative Phosphorylation: 23, 36
- Fatty Acid Metabolism: 23, 10
- Tyrosine, Tryptophan, and Phenylalanine Metabolism: 21, 24
- Pyrimidine metabolism: 21, 8
- Valine, leucine, and isoleucine metabolism: 19, 17
- Folate Metabolism: 19, 20
- Pyruvate metabolism: 18, 25
- Cofactor and Prosthetic Group Metabolism: 18, 24
- Histidine metabolism: 18, 17
- Threonine and Lysine Metabolism: 17, 23
- Cysteine Metabolism: 16, 25
- Butanoate metabolism: 16, 19
- Glycine and Serine Metabolism: 15, 20
- Citric Acid Cycle: 15, 19
- Pentose phosphate pathway: 15, 19
- Transport, solvent extrusion: 14, 8
- Amino acids and related molecules: 14, 11
- Membrane Lipid Metabolism: 13, 11
- Nitrogen metabolism: 13, 11
- Lipid Metabolism: 11, 8
- Purine metabolism: 11, 7
- Xenobiotic tolerance: 11, 4
- Murein Biosynthesis: 11, 9
- ATP-driven transport: 10, 8
- Glutamate metabolism: 9, 16
- Fructose and mannose metabolism: 8, 7
- Alanine and Aspartate Metabolism: 8, 12
- Carbohydrates and related molecules: 8, 5
- Polyprenyl Metabolism: 8, 4
- Metabolite Repair: 8, 2
- Carbohydrate Metabolism: 7, 4
- Lysine biosynthesis: 7, 4
- Methylglyoxal Metabolism: 7, 13
- Energy Production and Conversion: 7, 7
- Vitamins and Cofactor Biosynthesis: 7, 6
- Nucleotides: 7, 6
- Glycine, serine and threonine metabolism: 7, 9
- Lysine metabolism: 7, 3
- Fatty acid activation: 7, 7
- Central Metabolism: 6, 11
- Nucleotides and nucleic acids: 6, 3
- Transport, ABC system: 6, 6
- Selenoamino acid metabolism: 6, 6
- Secondary transporters: 6, 6
- Iron uptake and metabolism: 6, 3
- Fatty Acid Degradation: 5, 6
- Propanoate metabolism: 5, 5
- TCA cycle: 5, 9
- Redox Metabolism: 5, 6
- Aromatic Compound degradation: 5, 1
- Galactose metabolism: 5, 4
- Folate biosynthesis: 5, 4
- NAD Metabolism: 5, 4
- Xylan Metabolism: 5, 5
- Anaplerotic Reactions: 5, 5
- Alginate biosynthesis: 4, 2
- Starch and sucrose metabolism: 4, 8
- Transport of unknown mechanism: 4, 1
- Heavy Metal Tolerance: 4, 2
- Membrane bioenergetics: 4, 5
- Pyrimidine catabolism: 4, 4
- Fatty acid synthesis: 4, 7
- Terpenoid backbone biosynthesis: 4, 3
- Riboflavin metabolism: 3, 4
- Thiamine metabolism: 3, 2
- Vitamin B12 and protoheme metabolism: 3, 2
- Phenylalanine, tyrosine and tryptophan biosynthesis: 3, 4
- Alternate Carbon and Nitrogen source, Amines and Polyamines Metabolism: 3, 1
- Glyoxylate and dicarboxylate metabolism: 3, 3
- One carbon pool by folate: 3, 4
- Oxidoreduction of electron transfer metabolites: 3, 4
- Glyoxylate Metabolism: 3, 5
- Mannan Metabolism: 3, 1
- Cell Wall/Membrane/Envelope Metabolism: 3, 3
- Inositol phosphate metabolism: 3, 3
- Valine, leucine and isoleucine degradation: 3, 6
- Vitamin B6 metabolism: 3, 2
- Pantothenate and CoA biosynthesis: 2, 2
- Ubiquinone and other terpenoid-quinone biosynthesis: 2, 1
- Pentose and glucuronate interconversions: 2, 2
- Lipids: 2, 6
- aminophosphonate metabolism: 2, 2
- Phosphonate and phosphinate metabolism: 2, 2
- Coenzymes and prosthetic groups: 2, 2
- Purine metabolism (De novo): 2, 2
- Arabinogalactan biosynthesis: 2, 1
- Glycerolipid metabolism: 2, 5
- beta-Alanine metabolism: 2, 3
- Nicotinate and nicotinamide metabolism: 2, 2
- ROS Detoxification: 2, 2
- Glucan Metabolism: 2, 3
- Glutathione metabolism: 2, 2
- Nitrite metabolism: 2, 2
- Stickland Reaction: 2, 2
- Channel-type facilitator: 2, 4
- Respiratory chain: 2, 7
- Biomass and maintenance functions: 2, 2
- Gluconeogenesis: 2, 1
- Inorganic polyphosphates metabolism: 2, 1
- Aminosugar metabolism: 2, 4
- 1 2 Propanediol Catabolism: 1, 0
- Alternate Carbon: 1, 1
- PHB byosynthesis: 1, 1
- Aminosugars metabolism: 1, 0
- Amino acid metabolism: Valine, Leucine and Isoleucine biosynthesis: 1, 1
- Alternate Carbon, Butanediol Metabolism: 1, 2
- Vitamins & Cofactor Biosynthesis: 1, 0
- Amino acid metabolism: Cysteine and Methionine metabolism: 1, 2
- IMP Biosynthesis: 1, 2
- Ubiquinone Biosynthesis: 1, 1
- Sulfur metabolism: 1, 2
- Urea cycle/amino group metabolism: 1, 1
- Alanine, aspartate and glutamate metabolism: 1, 1
- Cell Envelope Biosynthesis, Cellulose Metabolism: 1, 1
- Alternate Carbon and Nitrogen source, Nucleotide Metabolism: 1, 0
- Other Amino Acid Metabolism: 1, 2
- Other function: 1, 1
- Alternate Carbon and Nitrogen source, D Amino acids Metabolism: 1, 0
- Pyrimidine Biosynthesis: 1, 1
- Alternate Carbon, Ascorbate and Aldarate Metabolism: 1, 0
- Methionine Salvage: 1, 0
- Energy Metabolism: 1, 2
- Methane metabolism: 1, 2
- Phosphate and sulfur: 1, 0
- Cholesterol metabolism: 1, 3
- Lysine degradation: 1, 0
- Photorespiration/Glyoxylate Degredation: 1, 1
- Calvin cycle/Pentose phosphate pathway: 1, 1
- Hydrogen production: 1, 2
- Teichoic acid biosynthesis: 1, 1
- Sulfite metabolism: 1, 0
- Citrate cycle (TCA cycle): 1, 1
- Fatty acid elongation: 1, 6
- Laminarine Metabolism: 1, 2
- Photosynthesis: 1, 1
- Cofactor and Prosthetic Group Biosynthesis, Terpenoid backbone biosynthesis: 1, 1
- Cofactor biosynthesis: Folate biosynthesis: 1, 2
- Other: 1, 0
- Porphyrin and chlorophyll metabolism: 1, 1
- Aromatic Compounds Degradation, Phenylacetyl CoA Catabolom: 1, 0
- CoA Biosynthesis: 1, 1
- Translation: 1, 1
- Pyridoxine Metabolism: 1, 1
- Raffinose Metabolism: 1, 1
- Glycogen and sucrose metabolism: 1, 1
- Tryptophan metabolism: 1, 2

Biomass reaction Biomass reaction: 0.000223 10-Formyltetrahydrofolate + 0.513689 L-Alanine + 0.000223 S-Adenosyl-L-methionine + 0.295792 L-Arginine + 0.241055 L-Asparagine + 0.241055 L-Aspartate + 54.1248 ATP + 0.005205 Calcium + 0.005205 Chloride + 0.000576 Coenzyme A + 0.0001 Co2+ + 0.133508 CTP + 0.000709 Copper + 0.09158 L-Cysteine + 0.026166 DATP + 0.027017 DCTP + 0.027017 DGTP + 0.026166 DTTP + 0.000223 Flavin adenine dinucleotide oxidized + 0.006715 Fe2+ + 0.007808 Iron (Fe3+) + 0.26316 L-Glutamine + 0.26316 L-Glutamate + 0.612638 Glycine + 0.215096 GTP + 48.6015 H2O + 0.094738 L-Histidine + 0.290529 L-Isoleucine + 0.195193 Potassium + 0.450531 L-Leucine + 0.343161 L-Lysine + 0.153686 L-Methionine + 0.008675 Magnesium + 0.000223 5,10-Methylenetetrahydrofolate + 0.000691 Manganese + 0.0001 Menaquinol 8 + 0.001831 Nicotinamide adenine dinucleotide + 0.000447 Nicotinamide adenine dinucleotide phosphate + 0.185265 L-Phenylalanine + 0.221055 L-Proline + 0.000223 Pyridoxal 5'-phosphate + 0.000223 Riboflavin C17H20N4O6 + 0.215792 L-Serine + 0.004338 Sulfate + 0.000223 5,6,7,8-Tetrahydrofolate + 0.000223 Thiamine diphosphate + 0.253687 L-Threonine + 0.056843 L-Tryptophan + 0.137896 L-Tyrosine + 0.1 Undecaprenyl-diphospho-N-acetylmuramoyl-(N-acetylglucosamine)-L-ala-D-glu-meso-2,6-diaminopimeloyl-D-ala-D-ala + 0.144104 UTP + 0.423162 L-Valine + 0.000341 Zinc => 53.95 ADP + 53.95 H+ + 53.9457 Phosphate + 0.773903 Diphosphate